A KEGG organism pathway
Organism: Actinoplanes sp. OR16 (Prokaryotes > Bacteria > Actinomycetota > Actinoplanes)
Derived from the reference map by orthology, which does not show that the pathway is active here.
Only part of this genome's gene assignments is listed here.

Reactions
* L-4-Hydroxyphenylglycine + L-Arginine + L-Serine => Nocardicin G. 5 ATP + 3 L-4-Hydroxyphenylglycine + L-Arginine + L-Serine + H2O <=> 5 AMP + 5 Diphosphate + Nocardicin G + L-4-Hydroxyphenylglycyl-L-arginine (R10880). Catalysed by MbtH protein: mbtH (ACTI_45450).
* L-Aspartate => 4-Phospho-L-aspartate. ATP + L-Aspartate <=> ADP + 4-Phospho-L-aspartate (R00480, EC 2.7.2.4). Catalysed by aspartate kinase: ACTI_18470.
* Sulfate => Adenylyl sulfate. ATP + Sulfate <=> Diphosphate + Adenylyl sulfate (R00529, EC 2.7.7.4). Catalysed by sulfate adenylyltransferase subunit 1: ACTI_14970; sulfate adenylyltransferase subunit 2: ACTI_14980; sulfate adenylyltransferase: ACTI_28190.
* Pyruvate + L-Aspartate 4-semialdehyde => (2S,4S)-4-Hydroxy-2,3,4,5-tetrahydrodipicolinate. L-Aspartate 4-semialdehyde + Pyruvate <=> (2S,4S)-4-Hydroxy-2,3,4,5-tetrahydrodipicolinate + H2O (R10147, EC 4.3.3.7). Catalysed by 4-hydroxy-tetrahydrodipicolinate synthase: dapA2_1 (ACTI_09660), dapA2_2 (ACTI_62660).
* (2S,4S)-4-Hydroxy-2,3,4,5-tetrahydrodipicolinate => 2,3,4,5-Tetrahydrodipicolinate. 2,3,4,5-Tetrahydrodipicolinate + NAD+ + H2O <=> (2S,4S)-4-Hydroxy-2,3,4,5-tetrahydrodipicolinate + NADH + H+ (R04198, EC 1.17.1.8). Catalysed by 4-hydroxy-tetrahydrodipicolinate reductase: dapB (ACTI_09730).
* (2S,4S)-4-Hydroxy-2,3,4,5-tetrahydrodipicolinate => 2,3,4,5-Tetrahydrodipicolinate. 2,3,4,5-Tetrahydrodipicolinate + NADP+ + H2O <=> (2S,4S)-4-Hydroxy-2,3,4,5-tetrahydrodipicolinate + NADPH + H+ (R04199, EC 1.17.1.8). Catalysed by 4-hydroxy-tetrahydrodipicolinate reductase: dapB.

Other genes on the map
* asd_1 (ACTI_18460): aspartate-semialdehyde dehydrogenase [K00133; EC 1.2.1.11]
* asd_2 (ACTI_34440): aspartate-semialdehyde dehydrogenase [K00133; EC 1.2.1.11]

The pathway described above: Monobactam biosynthesis - Actinoplanes sp. OR16
KEGG pathway acte00261
Class: Metabolism > Biosynthesis of other secondary metabolites

Monobactams are beta-lactam antibiotics containing a monocyclic beta-lactam nucleus, which is structurally different from penicillin and cephalosporin core structures with another fused ring. This diagram shows biosynthesis of nocardicin A, a naturally occurring monobactam, via the pentapeptide formed by condensation of L-4-hydroxyphenylglycine (L-pHPG), L-arginine and L-serine. Other naturally occurring monobactams are also shown but the biosynthetic pathway is not yet fully characterized. Sulfazecin and other 3-aminomonobactamic acid derivatives are derived from serine or threonine, and tabtoxinine-beta-lactam is a phytotoxin. Aztreonam, a synthetic monobactam originally isolated as SQ 26,180 from Chromobacterium violaceum, is the first clinically used monobactam.
